Pyrimidine metabolism in Saccharomyces cerevisiae S288C
Subsystem of iFF708 (Sophlechim/Modelagem-in-silico-de-plataformas-microbianas-em-escala-gen-mica), a genome-scale metabolic model of Saccharomyces cerevisiae S288C. It holds 35 reactions and 24 genes.

1. Aspartate carbamoyltransferase, EC 2.1.3.2
   L-aspartate_C4H7NO4 + carbamoyl phosphate_CH4NO5P => phosphate_H3O4P + N-carbamoyl-L-aspartate_C5H8N2O5  (cytosol)
   Genes: URA2

2. Dihydroorotase, EC 3.5.2.3
   N-carbamoyl-L-aspartate_C5H8N2O5 <=> (S)-dihydroorotate_C5H6N2O4  (cytosol)
   Genes: URA4

3. Dihydroorotate dehydrogenase, EC 1.3.3.1
   (S)-dihydroorotate_C5H6N2O4 [cytosol] + ubiquinone-9_C54H82O4 [mitochondrion] <=> orotate_C5H4N2O4 [cytosol] + ubiquinols_C14H20O4 [mitochondrion]
   Genes: URA1

4. Orotate phosphoribosyltransferase 1, EC 2.4.2.10
   5-phospho-alpha-D-ribose 1-diphosphate_C5H13O14P3 + orotate_C5H4N2O4 <=> diphosphate_H4O7P2 + orotidine 5'-phosphate_C10H13N2O11P  (cytosol)
   Genes: URA5

5. Orotidine 5'-phosphate decarboxylase, EC 4.1.1.23
   orotidine 5'-phosphate_C10H13N2O11P => UMP_C9H13N2O9P + CO2_CO2  (cytosol)
   Genes: URA3

6. Uridylate kinase, EC 2.7.4.-
   UMP_C9H13N2O9P + ATP_C10H16N5O13P3 <=> UDP_C9H14N2O12P2 + ADP_C10H15N5O10P2  (cytosol)
   Genes: URA6

7. Thymidylate kinase, EC 2.7.4.9
   dTMP_C10H15N2O8P + ATP_C10H16N5O13P3 <=> dTDP_C10H16N2O11P2 + ADP_C10H15N5O10P2  (cytosol)
   Genes: CDC8

8. Cytidylate kinase, EC 2.7.4.14
   ATP_C10H16N5O13P3 + dCMP_C9H14N3O7P <=> ADP_C10H15N5O10P2 + dCDP_C9H15N3O10P2  (cytosol)

9. Cytidylate kinase, EC 2.7.4.14
   ATP_C10H16N5O13P3 + CMP_C9H14N3O8P <=> CDP_C9H15N3O11P2 + ADP_C10H15N5O10P2  (cytosol)

10. Orotate phosphoribosyltransferase 2, EC 2.4.2.10
   5-phospho-alpha-D-ribose 1-diphosphate_C5H13O14P3 + orotate_C5H4N2O4 <=> diphosphate_H4O7P2 + orotidine 5'-phosphate_C10H13N2O11P  (cytosol)
   Genes: URA10

11. Dihydroorotate dehydrogenase, EC 1.3.3.1
   (S)-dihydroorotate_C5H6N2O4 + oxygen <=> hydrogen peroxide_H2O2 + orotate_C5H4N2O4  (cytosol)
   Genes: URA1

12. Purine nucleoside phosphorylase, EC 2.4.2.1
   deoxyuridine_C9H12N2O5 + phosphate_H3O4P <=> uracil_C4H4N2O2 + 2-deoxyribose 1-phosphate_C5H11O7P  (cytosol)
   Genes: PNP1

13. Purine nucleoside phosphorylase, EC 2.4.2.1
   phosphate_H3O4P + thymidine_C10H14N2O5 <=> thymine_C5H6N2O2 + 2-deoxyribose 1-phosphate_C5H11O7P  (cytosol)
   Genes: PNP1

14. tRNA pseudouridine synthase 3, EC 5.4.99.-
   uracil_C4H4N2O2 + D-ribose 5-phosphate_C5H11O8P <=> pseudouridine 5'-phosphate_C9H13N2O9P  (cytosol)
   Genes: DEG1

15. tRNA pseudouridine synthase 2, EC 5.4.99.-
   uracil_C4H4N2O2 + D-ribose 5-phosphate_C5H11O8P <=> pseudouridine 5'-phosphate_C9H13N2O9P  (cytosol)
   Genes: PUS2

16. tRNA pseudouridine synthase 1, EC 5.4.99.-
   uracil_C4H4N2O2 + D-ribose 5-phosphate_C5H11O8P <=> pseudouridine 5'-phosphate_C9H13N2O9P  (cytosol)
   Genes: PUS1

17. tRNA pseudouridine synthase 4, EC 5.4.99.-
   uracil_C4H4N2O2 + D-ribose 5-phosphate_C5H11O8P <=> pseudouridine 5'-phosphate_C9H13N2O9P  (cytosol)
   Genes: PUS4

18. Uracil phosphoribosyltransferase, EC 2.4.2.9
   5-phospho-alpha-D-ribose 1-diphosphate_C5H13O14P3 + uracil_C4H4N2O2 => diphosphate_H4O7P2 + UMP_C9H13N2O9P  (cytosol)
   Genes: FUR1

19. Uridine kinase, EC 2.7.1.48
   GTP_C10H16N5O14P3 + cytidine_C9H13N3O5 => GDP_C10H15N5O11P2 + CMP_C9H14N3O8P  (cytosol)
   Genes: URK1

20. Thioredoxin reductase 2, mitochondrial, EC 1.8.1.9
   thioredoxin disulfide_C6H7NO2S2R2 + NADPH_C21H30N7O17P3 => thioredoxin dithiol_C6H9NO2S2R2 + NADP(+)_C21H28N7O17P3  (mitochondrion)
   Genes: TRR2

21. Thioredoxin reductase 1, EC 1.8.1.9
   NADPH_C21H30N7O17P3 + thioredoxin disulfide_C6H7NO2S2R2 => NADP(+)_C21H28N7O17P3 + thioredoxin dithiol_C6H9NO2S2R2  (cytosol)
   Genes: TRR1

22. CTP synthase 1, EC 6.3.4.2
   ATP_C10H16N5O13P3 + L-glutamine_C5H10N2O3 + UTP_C9H15N2O15P3 => CTP_C9H16N3O14P3 + L-glutamate_C5H9NO4 + phosphate_H3O4P + ADP_C10H15N5O10P2  (cytosol)
   Genes: URA7

23. Cytidine deaminase, EC 3.5.4.5
   deoxycytidine_C9H13N3O4 => deoxyuridine_C9H12N2O5 + NH3_H3N  (cytosol)
   Genes: CDD1

24. Thymidine (deoxyuridine) kinase, EC 2.7.1.21
   deoxyuridine_C9H12N2O5 + ATP_C10H16N5O13P3 => ADP_C10H15N5O10P2 + dUMP_C9H13N2O8P  (cytosol)

25. Thymidylate synthase, EC 2.1.1.45
   5,10-methylenetetrahydrofolate_C20H23N7O6 + dUMP_C9H13N2O8P => dTMP_C10H15N2O8P + dihydrofolate_C19H21N7O6  (cytosol)
   Genes: CDC21

26. Deoxycytidylate deaminase, EC 3.5.4.12
   dCMP_C9H14N3O7P <=> NH3_H3N + dUMP_C9H13N2O8P  (cytosol)
   Genes: DCD1

27. CTP synthase 1, EC 6.3.4.2
   NH3_H3N + ATP_C10H16N5O13P3 + UTP_C9H15N2O15P3 => CTP_C9H16N3O14P3 + phosphate_H3O4P + ADP_C10H15N5O10P2  (cytosol)
   Genes: URA7

28. CTP synthase 2, EC 6.3.4.2
   NH3_H3N + ATP_C10H16N5O13P3 + UTP_C9H15N2O15P3 => CTP_C9H16N3O14P3 + phosphate_H3O4P + ADP_C10H15N5O10P2  (cytosol)
   Genes: URA8

29. Cytidine deaminase, EC 3.5.4.5
   cytidine_C9H13N3O5 => uridine_C9H12N2O6 + NH3_H3N  (cytosol)
   Genes: CDD1

30. Uridine kinase, EC 2.7.1.48
   GTP_C10H16N5O14P3 + uridine_C9H12N2O6 => GDP_C10H15N5O11P2 + UMP_C9H13N2O9P  (cytosol)
   Genes: URK1

31. Uridine kinase, EC 2.7.1.48
   uridine_C9H12N2O6 + ATP_C10H16N5O13P3 => UMP_C9H13N2O9P + ADP_C10H15N5O10P2  (cytosol)
   Genes: URK1

32. Cytosine deaminase, EC 3.5.4.1
   cytosine_C4H5N3O => uracil_C4H4N2O2 + NH3_H3N  (cytosol)
   Genes: FCY1

33. Deoxyuridine 5'-triphosphate nucleotidohydrolase, EC 3.6.1.23
   dUTP_C9H15N2O14P3 => diphosphate_H4O7P2 + dUMP_C9H13N2O8P  (cytosol)
   Genes: DUT1

34. Thymidine (deoxyuridine) kinase, EC 2.7.1.21
   ATP_C10H16N5O13P3 + thymidine_C10H14N2O5 => dTMP_C10H15N2O8P + ADP_C10H15N5O10P2  (cytosol)

35. CTP synthase 2, EC 6.3.4.2
   ATP_C10H16N5O13P3 + L-glutamine_C5H10N2O3 + UTP_C9H15N2O15P3 => CTP_C9H16N3O14P3 + L-glutamate_C5H9NO4 + phosphate_H3O4P + ADP_C10H15N5O10P2  (cytosol)
   Genes: URA8

Genes: CDC21, URA1, CDC8, URA2, URK1, DEG1, TRR2, TRR1, URA5, URA3, PUS2, PUS1, PUS4, URA7, PNP1, URA4, CDD1, URA10, DCD1, FCY1, URA6, DUT1, URA8, FUR1